A KEGG organism pathway
Organism: Aeromonas sp. 1805 (Prokaryotes > Bacteria > other Gammaproteobacteria > Aeromonas)
Derived from the reference map by orthology, which does not show that the pathway is active here.

Reaction sequence 1:
(1) GTP => 2,5-Diamino-6-(5-phospho-D-ribosylamino)pyrimidin-4(3H)-one. GTP + 4 H2O <=> Formate + 2,5-Diamino-6-(5-phospho-D-ribosylamino)pyrimidin-4(3H)-one + 2 Orthophosphate (R00425, EC 3.5.4.25). Catalysed by GTP cyclohydrolase II: ribA (E5E96_16670); 3,4-dihydroxy 2-butanone 4-phosphate synthase / GTP cyclohydrolase II: E5E96_02175.
(2) 2,5-Diamino-6-(5-phospho-D-ribosylamino)pyrimidin-4(3H)-one => 5-Amino-6-(5'-phosphoribosylamino)uracil. 2,5-Diamino-6-(5-phospho-D-ribosylamino)pyrimidin-4(3H)-one + H2O <=> 5-Amino-6-(5'-phosphoribosylamino)uracil + Ammonia (R03459, EC 3.5.4.26). Catalysed by diaminohydroxyphosphoribosylaminopyrimidine deaminase / 5-amino-6-(5-phosphoribosylamino)uracil reductase: ribD (E5E96_02185).
(3) 5-Amino-6-(5'-phosphoribosylamino)uracil => 5-Amino-6-(5'-phospho-D-ribitylamino)uracil. 5-Amino-6-(5'-phospho-D-ribitylamino)uracil + NADP+ <=> 5-Amino-6-(5'-phosphoribosylamino)uracil + NADPH + H+ (R03458, EC 1.1.1.193). Catalysed by diaminohydroxyphosphoribosylaminopyrimidine deaminase / 5-amino-6-(5-phosphoribosylamino)uracil reductase: ribD.
(4) 5-Amino-6-(5'-phospho-D-ribitylamino)uracil => 5-Amino-6-(1-D-ribitylamino)uracil. 5-Amino-6-(5'-phospho-D-ribitylamino)uracil + H2O <=> 5-Amino-6-(1-D-ribitylamino)uracil + Orthophosphate (R07280, EC 3.1.3.104). Catalysed by FMN hydrolase / 5-amino-6-(5-phospho-D-ribitylamino)uracil phosphatase: E5E96_09650.
(5) New starting compound: D-Ribulose 5-phosphate => L-3,4-Dihydroxybutan-2-one 4-phosphate. D-Ribulose 5-phosphate <=> L-3,4-Dihydroxybutan-2-one 4-phosphate + Formate (R07281, EC 4.1.99.12). Catalysed by 3,4-dihydroxy 2-butanone 4-phosphate synthase: ribB (E5E96_14075); 3,4-dihydroxy 2-butanone 4-phosphate synthase / GTP cyclohydrolase II: E5E96_02175.
(6) 5-Amino-6-(1-D-ribitylamino)uracil + L-3,4-Dihydroxybutan-2-one 4-phosphate => 6,7-Dimethyl-8-(D-ribityl)lumazine. 5-Amino-6-(1-D-ribitylamino)uracil + L-3,4-Dihydroxybutan-2-one 4-phosphate <=> 6,7-Dimethyl-8-(D-ribityl)lumazine + 2 H2O + Orthophosphate (R04457, EC 2.5.1.78). Catalysed by 6,7-dimethyl-8-ribityllumazine synthase: ribE (E5E96_02165).
(7) 6,7-Dimethyl-8-(D-ribityl)lumazine => Riboflavin. 2 6,7-Dimethyl-8-(D-ribityl)lumazine <=> Riboflavin + 5-Amino-6-(1-D-ribitylamino)uracil (R00066, EC 2.5.1.9). Catalysed by riboflavin synthase: E5E96_02180, E5E96_19410.
(8) Riboflavin => FMN. ATP + Riboflavin <=> ADP + FMN (R00549, EC 2.7.1.26). Catalysed by riboflavin kinase / FMN adenylyltransferase: ribF (E5E96_10695).
(9) FMN => FAD. ATP + FMN <=> Diphosphate + FAD (R00161, EC 2.7.7.2). Catalysed by riboflavin kinase / FMN adenylyltransferase: ribF.

Further reactions:
FMN => Riboflavin. FMN + H2O <=> Riboflavin + Orthophosphate (R00548, EC 3.1.3.102, 3.1.3.2). Catalysed by acid phosphatase (class B): aphA (E5E96_09370); FMN hydrolase / 5-amino-6-(5-phospho-D-ribitylamino)uracil phosphatase: E5E96_09650.
Riboflavin => Reduced riboflavin. Reduced riboflavin + NADP+ <=> Riboflavin + NADPH + H+ (R05707, EC 1.5.1.41). Catalysed by NAD(P)H-flavin reductase: E5E96_07705.
FMN => Reduced FMN. Reduced FMN + NAD+ <=> FMN + NADH + H+ (R05705, EC 1.5.1.41). Catalysed by NAD(P)H-flavin reductase: E5E96_07705.
Dimethylallyl phosphate + Reduced FMN => Prenylated FMNH2. Dimethylallyl phosphate + Reduced FMN <=> Prenylated FMNH2 + Orthophosphate (R11225, EC 2.5.1.129). Catalysed by flavin prenyltransferase: E5E96_03230.
FMN => Reduced FMN. Reduced FMN + NADP+ <=> FMN + NADPH + H+ (R05706, EC 1.5.1.38). Catalysed by FMN reductase (NADPH): nfsA (E5E96_16640).
Riboflavin => Reduced riboflavin. Reduced riboflavin + NAD+ <=> Riboflavin + NADH + H+ (R09750, EC 1.5.1.41). Catalysed by NAD(P)H-flavin reductase: E5E96_07705.
Dimethylallyl diphosphate => Dimethylallyl phosphate. Dimethylallyl diphosphate + H2O <=> Dimethylallyl phosphate + Orthophosphate (R12896, EC 3.6.1.-). Catalysed by ADP-ribose diphosphatase: E5E96_04330; phosphatase NudJ: E5E96_14555.

Name of this pathway: Riboflavin metabolism - Aeromonas sp. 1805
KEGG pathway aerz00740
Class: Metabolism > Metabolism of cofactors and vitamins

Modules complete in this genome:
Riboflavin biosynthesis, plants and bacteria, GTP => riboflavin/FMN/FAD (M00125)
